De Novo Triacylglycerol Biosynthesis TG(14:0/15:0/18:1(9Z)) (SMP0087977, PW088996)

Organism: Rattus norvegicus
Category: Metabolite Pathway / Metabolic
Propagated by homology from SMP0016231

Reactions and transport:
1. NADH + Dihydroxyacetone phosphate + Hydrogen Ion => NAD + Glycerol 3-phosphate; catalyst: Glycerol-3-phosphate dehydrogenase [NAD(+)], cytoplasmic (Gpd1l)
2. Tetradecanoyl-CoA + Glycerol 3-phosphate => Coenzyme A + LPA(14:0/0:0); catalyst: Glycerol-3-phosphate acyltransferase 2, mitochondrial (Gpat2)
3. Transport: LPA(14:0/0:0) [Mitochondrial Outer Membrane] => LPA(14:0/0:0) [Endoplasmic Reticulum Membrane]
4. Pentadecanoyl-CoA + LPA(14:0/0:0) => Coenzyme A + PA(14:0/15:0); catalyst: 1-acylglycerol-3-phosphate O-acyltransferase 1
5. Water + PA(14:0/15:0) => DG(14:0/15:0/0:0) + Phosphate; catalyst: Lipin 2
6. Oleoyl-CoA + DG(14:0/15:0/0:0) => Coenzyme A + TG(14:0/15:0/18:1(9Z)); catalyst: Diacylglycerol O-acyltransferase (Dgat1)

Linked pathways:
Glycolysis via Dihydroxyacetone phosphate

Proteins:
Glycerol-3-phosphate dehydrogenase [NAD(+)] (Gpd1l, D3ZAP9); Glycerol-3-phosphate acyltransferase 2, mitochondrial (Gpat2, D3ZI76); 1-acylglycerol-3-phosphate O-acyltransferase 1; Lipin 2; Diacylglycerol O-acyltransferase 1 (Dgat1, Q9ERM3)

Metabolites:
Coenzyme A; DG(14:0/15:0/0:0); Dihydroxyacetone phosphate; Glycerol 3-phosphate; Hydrogen Ion; LPA(14:0/0:0); NAD; NADH; Oleoyl-CoA; PA(14:0/15:0); Pentadecanoyl-CoA; Phosphate; TG(14:0/15:0/18:1(9Z)); Tetradecanoyl-CoA; Water

Description:
A triglyceride (TG, triacylglycerol, TAG, or triacylglyceride) is an ester derived from glycerol and three fatty acids. Triglycerides are the main constituents of body fat in humans and other animals, as well as vegetable fat. They are also present in the blood to enable the bidirectional transference of adipose fat and blood glucose from the liver, and are a major component of human skin oils (Wikipedia). De novo biosynthesis of triglycerides is also known as the phosphatidic acid pathway, and it is mainly associated with the liver and adipose tissue. All membrane-localized enzymes are coloured dark green in the image. First, dihydroxyacetone phosphate (or glycerone phosphate) from glycolysis is used by the cytosolic enzyme glycerol-3-phosphate dehydrogenase [NAD(+)] to synthesize sn-glycerol 3-phosphate. Second, the mitochondrial outer membrane enzyme glycerol-3-phosphate acyltransferase esterifies an acyl-group to the sn-1 position of sn-glycerol 3-phosphate to form 1-acyl-sn-glycerol 3-phosphate (lysophosphatidic acid or LPA). The next three steps are localized to the endoplasmic reticulum membrane. The enzyme 1-acyl-sn-glycerol-3-phosphate acyltransferase converts LPA into phosphatidic acid (1,2-diacyl-sn-glycerol 3-phosphate) by esterifying an acyl-group to the sn-2 position of the glycerol backbone. Next, magnesium-dependent phosphatidate phosphatase catalyzes the conversion of phosphatidic acid into diacylglycerol. Last, the enzyme diacylglycerol O-acyltransferase synthesizes triacylglycerol from diacylglycerol and a fatty acyl-CoA.

References:
PMID 15057822, PMID 22673903